One subsystem of A_muciniphila_BAA835 (cumbof/muODE), a genome-scale metabolic model of an organism or community that the file does not name: 5 reactions and 1 gene.

reaction | equation | compartment | EC | gene rule | PMID
alpha-D-Glucose 1-phosphate 1,6-phosphomutase | Glucose-1-phosphate <=> D-glucose-6-phosphate | cytosol | 5.4.2.2 | NC_010655_1_156 | -
D-Ribose 1,5-phosphomutase | Ribose 1-phosphate <=> ribose-5-phosphate | cytosol | 5.4.2.2 | NC_010655_1_156 | -
alpha-D-Hexose 1-phosphate 1,6-phosphomutase | alpha-D-Hexose 1-phosphate <=> alpha-D-Hexose 6-phosphate | cytosol | 5.4.2.2 | NC_010655_1_156 | -
alpha-D-glucose 1,6-phosphomutase | Glucose-1-phosphate <=> beta-D-Glucose 6-phosphate | cytosol | 5.4.2.2 | NC_010655_1_156 | -
D-Ribose 1,5-phosphomutase | Ribose 1-phosphate <=> alpha-D-Ribose 5-phosphate | cytosol | 5.4.2.2 | NC_010655_1_156 | -

Subsystem: GDP-glucose biosynthesis